EMBL GEMs Bacillus cytotoxicus NVH 391 98: Cysteine Metabolism
Organism: Bacillus cytotoxicus NVH 391 98
13 reactions and 14 genes.
The model file names no subsystems; reactions are grouped by the subsystem or pathway that their identifiers have in BiGG, VMH, KEGG or MetaCyc, so a group may be only a fragment of its pathway.

1. Alanyl aminopeptidase (cys-gly), EC 3.4.13.18
   Cys-Gly + H2O -> L-Cysteine + Glycine  (cytosol)
   Genes: WP_012094289.1 or WP_012095570.1 or WP_012095986.1

2. Cysteine synthase  Thiosulfate, EC 2.5.1.47, 2.5.1.49, 4.2.99.8
   O-Acetyl-L-serine + Reduced thioredoxin + Thiosulfate <-> Acetate + L-Cysteine + H+ + Sulfite + Oxidized thioredoxin  (cytosol)
   Genes: WP_011983207.1

3. Cysteine Desulfhydrase, EC 4.4.1.8
   L-Cysteine + H2O -> Hydrogen sulfide + Ammonium + Pyruvate  (cytosol)
   Genes: WP_012095784.1

4. Cysteine synthase, EC 2.5.1.65
   O-Acetyl-L-serine + Hydrogen sulfide -> Acetate + L-Cysteine + H+  (cytosol)
   Genes: WP_012093931.1

5. Cysteine desulfurase
   L-Cysteine -> L-Alanine + Sulfur  (cytosol)
   Genes: WP_012095570.1

6. Cysteine synthase, EC 2.5.1.47, 2.5.1.65
   O-Acetyl-L-serine + Hydrogen sulfide -> Acetate + L-Cysteine  (cytosol)
   Genes: WP_011983207.1

7. Sulfate adenyltransferase, EC 2.7.7.4
   ATP + GTP + H2O + Sulfate -> Adenosine 5'-phosphosulfate + GDP + Phosphate + Diphosphate  (cytosol)
   Genes: WP_011983244.1

8. Adenylyl-sulfate kinase, EC 2.7.1.25
   Adenosine 5'-phosphosulfate + ATP -> ADP + H+ + 3'-Phosphoadenylyl sulfate  (cytosol)
   Genes: WP_011984223.1

9. Phosphoadenylyl-sulfate reductase (thioredoxin), EC 1.8.4.8
   3'-Phosphoadenylyl sulfate + Reduced thioredoxin -> 2 H+ + Adenosine 3',5'-bisphosphate + Sulfite + Oxidized thioredoxin  (cytosol)
   Genes: WP_011983739.1 or WP_011984221.1

10. 3',5'-bisphosphate nucleotidase, EC 3.1.3.7
   H2O + Adenosine 3',5'-bisphosphate -> AMP + Phosphate  (cytosol)

11. Serine O-acetyltransferase, EC 2.3.1.30
   Acetyl-CoA + L-Serine <-> O-Acetyl-L-serine + CoA  (cytosol)
   Genes: WP_011983227.1 or WP_012096071.1

12. O-acetyl-L-serine sulfhydrylase, EC 2.5.1.47
   O-Acetyl-L-serine + Thiosulfate -> Acetate + S-Sulfo-L-cysteine  (cytosol)
   Genes: WP_011983207.1 or WP_012093854.1 or WP_012095449.1

13. S-sulfo-L-cysteine sulfite lyase
   2 Reduced glutathione + S-Sulfo-L-cysteine -> L-Cysteine + Oxidized glutathione + H+ + Sulfite  (cytosol)